# Citrate cycle (TCA cycle) - Paenibacillus polymyxa SQR-21
KEGG pathway ppq00020
Organism: Paenibacillus polymyxa SQR-21 (Prokaryotes > Bacteria > Bacilli > Paenibacillus)
The steps and any description are KEGG's general ones. This genome's genes are matched to them by orthology.
Class: Metabolism > Carbohydrate metabolism

The citrate cycle (TCA cycle, Krebs cycle) is an important aerobic pathway for the final steps of the oxidation of carbohydrates and fatty acids. The cycle starts with acetyl-CoA, the activated form of acetate, derived from glycolysis and pyruvate oxidation for carbohydrates and from beta oxidation of fatty acids. The two-carbon acetyl group in acetyl-CoA is transferred to the four-carbon compound of oxaloacetate to form the six-carbon compound of citrate. In a series of reactions two carbons in citrate are oxidized to CO2 and the reaction pathway supplies NADH for use in the oxidative phosphorylation and other metabolic processes. The pathway also supplies important precursor metabolites including 2-oxoglutarate. At the end of the cycle the remaining four-carbon part is transformed back to oxaloacetate. According to the genome sequence data, many organisms seem to lack genes for the full cycle, but contain genes for specific segments.

Citrate cycle (TCA cycle, Krebs cycle) (module M00009, complete in this genome):
(1) Acetyl-CoA + Oxaloacetate <=> Citrate. Citrate + CoA <=> Acetyl-CoA + H2O + Oxaloacetate (R00351, EC 2.3.3.1, 2.3.3.5). Catalysed by citrate synthase: gltA (PPSQR21_016740).
(2) Citrate <=> Isocitrate. Citrate <=> cis-Aconitate + H2O (R01325, EC 4.2.1.3). Catalysed by aconitate hydratase: acnA (PPSQR21_007730). Then: Isocitrate <=> cis-Aconitate + H2O (R01900, EC 4.2.1.3). Catalysed by aconitate hydratase: acnA. Alternatively: Citrate <=> Isocitrate (R01324, EC 4.2.1.3). Catalysed by aconitate hydratase: acnA.
(3) Isocitrate => 2-Oxoglutarate. Isocitrate + NADP+ <=> Oxalosuccinate + NADPH + H+ (R01899, EC 1.1.1.42). Catalysed by isocitrate dehydrogenase: icd (PPSQR21_016750). Then: Oxalosuccinate <=> 2-Oxoglutarate + CO2 (R00268, EC 1.1.1.42). Catalysed by isocitrate dehydrogenase: icd. Alternatively: Isocitrate + NADP+ <=> 2-Oxoglutarate + CO2 + NADPH + H+ (R00267, EC 1.1.1.42). Catalysed by isocitrate dehydrogenase: icd.
(4) 2-Oxoglutarate + Enzyme N6-(lipoyl)lysine => [Dihydrolipoyllysine-residue succinyltransferase] S-succinyldihydrolipoyllysine. 2-Oxoglutarate + Thiamin diphosphate <=> 3-Carboxy-1-hydroxypropyl-ThPP + CO2 (R00621, EC 1.2.4.2). Catalysed by 2-oxoglutarate dehydrogenase E1 component: sucA (PPSQR21_014260). Then: 3-Carboxy-1-hydroxypropyl-ThPP + Enzyme N6-(lipoyl)lysine <=> [Dihydrolipoyllysine-residue succinyltransferase] S-succinyldihydrolipoyllysine + Thiamin diphosphate (R03316, EC 1.2.4.2). Catalysed by 2-oxoglutarate dehydrogenase E1 component: sucA. Alternatively: 2-Oxoglutarate + Enzyme N6-(lipoyl)lysine <=> [Dihydrolipoyllysine-residue succinyltransferase] S-succinyldihydrolipoyllysine + CO2 (R01700, EC 1.2.4.2). Catalysed by 2-oxoglutarate dehydrogenase E1 component: sucA.
(5) [Dihydrolipoyllysine-residue succinyltransferase] S-succinyldihydrolipoyllysine <=> Succinyl-CoA + Enzyme N6-(dihydrolipoyl)lysine. Succinyl-CoA + Enzyme N6-(dihydrolipoyl)lysine <=> CoA + [Dihydrolipoyllysine-residue succinyltransferase] S-succinyldihydrolipoyllysine (R02570, EC 2.3.1.61). Catalysed by 2-oxoglutarate dehydrogenase E2 component (dihydrolipoamide succinyltransferase): aceF (PPSQR21_014270).
(6) Enzyme N6-(dihydrolipoyl)lysine <=> Enzyme N6-(lipoyl)lysine. Enzyme N6-(dihydrolipoyl)lysine + NAD+ <=> Enzyme N6-(lipoyl)lysine + NADH + H+ (R07618, EC 1.8.1.4). Catalysed by dihydrolipoyl dehydrogenase: lpd (PPSQR21_006500), PPSQR21_026900, PPSQR21_029800.
(7) Succinyl-CoA <=> Succinate. ATP + Succinate + CoA <=> ADP + Orthophosphate + Succinyl-CoA (R00405, EC 6.2.1.5). Catalysed by succinyl-CoA synthetase alpha subunit: sucD (PPSQR21_019540); succinyl-CoA synthetase beta subunit: sucC (PPSQR21_019530).
(8) Succinate <=> Fumarate. Quinone + Succinate <=> Hydroquinone + Fumarate (R02164, EC 1.3.5.1). Catalysed by succinate dehydrogenase flavoprotein subunit: sdhA (PPSQR21_041080); succinate dehydrogenase iron-sulfur subunit: frdB (PPSQR21_041070); succinate dehydrogenase cytochrome b subunit: sdhC (PPSQR21_041090).
(9) Fumarate <=> (S)-Malate. (S)-Malate <=> Fumarate + H2O (R01082, EC 4.2.1.2). Catalysed by fumarate hydratase, class II: fumC (PPSQR21_026040).
(10) (S)-Malate => Oxaloacetate. (S)-Malate + NAD+ <=> Oxaloacetate + NADH + H+ (R00342, EC 1.1.1.37). Catalysed by malate dehydrogenase: PPSQR21_016760. Alternatively: (S)-Malate + Quinone <=> Oxaloacetate + Hydroquinone (R00361, EC 1.1.5.4). Catalysed by malate dehydrogenase (quinone): PPSQR21_050960.

Pyruvate oxidation, pyruvate => acetyl-CoA (module M00307, complete in this genome):
(1) Pyruvate + Thiamin diphosphate => 2-(alpha-Hydroxyethyl)thiamine diphosphate. Pyruvate + Thiamin diphosphate <=> 2-(alpha-Hydroxyethyl)thiamine diphosphate + CO2 (R00014, EC 1.2.4.1). Catalysed by pyruvate dehydrogenase E1 component subunit alpha: acoA (PPSQR21_026930); pyruvate dehydrogenase E1 component subunit beta: acoB (PPSQR21_026920).
(2) 2-(alpha-Hydroxyethyl)thiamine diphosphate + Enzyme N6-(lipoyl)lysine <=> [Dihydrolipoyllysine-residue acetyltransferase] S-acetyldihydrolipoyllysine + Thiamin diphosphate (R03270, EC 1.2.4.1). Catalysed by pyruvate dehydrogenase E1 component subunit alpha: acoA; pyruvate dehydrogenase E1 component subunit beta: acoB.
(3) [Dihydrolipoyllysine-residue acetyltransferase] S-acetyldihydrolipoyllysine <=> Acetyl-CoA + Enzyme N6-(dihydrolipoyl)lysine. Acetyl-CoA + Enzyme N6-(dihydrolipoyl)lysine <=> CoA + [Dihydrolipoyllysine-residue acetyltransferase] S-acetyldihydrolipoyllysine (R02569, EC 2.3.1.12). Catalysed by pyruvate dehydrogenase E2 component (dihydrolipoyllysine-residue acetyltransferase): PPSQR21_026910.
* Alternative to steps 1-3: Pyruvate => Acetyl-CoA. Pyruvate + CoA + NAD+ <=> Acetyl-CoA + CO2 + NADH + H+ (R00209, EC 1.2.1.104). Catalysed by pyruvate dehydrogenase E1 component subunit alpha: acoA; pyruvate dehydrogenase E1 component subunit beta: acoB; dihydrolipoyl dehydrogenase: lpd, PPSQR21_026900, PPSQR21_029800; pyruvate dehydrogenase E2 component (dihydrolipoyllysine-residue acetyltransferase): PPSQR21_026910. Alternatively: 2 Reduced ferredoxin + Acetyl-CoA + CO2 + 2 H+ <=> 2 Oxidized ferredoxin + Pyruvate + CoA (R01196, EC 1.2.7.1). Catalysed by pyruvate ferredoxin oxidoreductase alpha subunit: porA (PPSQR21_029530); pyruvate ferredoxin oxidoreductase gamma subunit: porG (PPSQR21_029540).
(4) Enzyme N6-(dihydrolipoyl)lysine <=> Enzyme N6-(lipoyl)lysine. Reaction R07618 (lpd, PPSQR21_026900, PPSQR21_029800), as in step 6 of module M00009.

Compounds on the reference map, across all species:
Pyruvate; Acetyl-CoA; 2-Oxoglutarate; Oxaloacetate; Succinate; Thiamin diphosphate; Phosphoenolpyruvate; Succinyl-CoA; Fumarate; (S)-Malate; Citrate; Isocitrate; cis-Aconitate; 2-(alpha-Hydroxyethyl)thiamine diphosphate; Oxalosuccinate; 3-Carboxy-1-hydroxypropyl-ThPP; Enzyme N6-(lipoyl)lysine; Enzyme N6-(dihydrolipoyl)lysine; [Dihydrolipoyllysine-residue succinyltransferase] S-succinyldihydrolipoyllysine; [Dihydrolipoyllysine-residue acetyltransferase] S-acetyldihydrolipoyllysine

Modules complete in this genome:
* Citrate cycle, first carbon oxidation, oxaloacetate => 2-oxoglutarate (M00010)
* Citrate cycle, second carbon oxidation, 2-oxoglutarate => oxaloacetate (M00011)
* Citrate cycle (TCA cycle, Krebs cycle) (M00009)
* Pyruvate oxidation, pyruvate => acetyl-CoA (M00307)

Related pathways:
* Glycolysis / Gluconeogenesis; Ascorbate and aldarate metabolism; Fatty acid biosynthesis; Fatty acid degradation; Oxidative phosphorylation; Arginine biosynthesis; Alanine, aspartate and glutamate metabolism; Valine, leucine and isoleucine degradation; Tyrosine metabolism; D-Amino acid metabolism; Glyoxylate and dicarboxylate metabolism
